Galactose metabolism in Yarrowia lipolytica
Subsystem of v4.1.2 (Halion1/dFBA-Y.lipo), a genome-scale metabolic model of Yarrowia lipolytica. It holds 13 reactions and 10 genes.

1. galactokinase (y000458), EC 2.7.1.6
   ATP + D-galactose -> ADP + alpha-D-galactose 1-phosphate + H+  (cytoplasm)
   Genes: YALI0C13090g
   Note: Reaction included due to orthology and bidirectional BLAST with S. cerevisiae gene, added by getModelFromHomology

2. galactose-1-phosphate uridylyltransferase (y000459), EC 2.7.7.12
   alpha-D-galactose 1-phosphate + H+ + UTP -> diphosphate + UDP-D-galactose  (cytoplasm)
   Genes: YALI0F23947g
   Note: Reaction included due to orthology and bidirectional BLAST with S. cerevisiae gene, added by getModelFromHomology

3. UDPglucose 4-epimerase (y001070), EC 5.1.3.2, 5.1.3.3
   UDP-D-glucose <-> UDP-D-galactose  (cytoplasm)
   Genes: YALI0E26829g
   Note: Reaction included due to orthology and bidirectional BLAST with S. cerevisiae gene, added by getModelFromHomology

4. UDPglucose--hexose-1-phosphate uridylyltransferase (y001071), EC 2.7.7.12
   alpha-D-galactose 1-phosphate + UDP-D-glucose <-> D-glucose 1-phosphate + UDP-D-galactose  (cytoplasm)
   Genes: YALI0F23947g
   Note: Reaction included due to orthology and bidirectional BLAST with S. cerevisiae gene, added by getModelFromHomology

5. phosphoglucomutase (y000888), EC 5.4.2.2
   D-glucose 6-phosphate <-> D-glucose 1-phosphate  (cytoplasm)
   Genes: YALI0E02090g
   Evidence: PMID 18042468, 8119301
   Note: Reaction included due to orthology and bidirectional BLAST with S. cerevisiae gene, added by getModelFromHomology

6. UTP-glucose-1-phosphate uridylyltransferase (y001084), EC 2.7.7.9
   D-glucose 1-phosphate + H+ + UTP <-> diphosphate + UDP-D-glucose  (cytoplasm)
   Genes: YALI0A02310g
   Evidence: PMID 7588797
   Note: Reaction included due to orthology and bidirectional BLAST with S. cerevisiae gene, added by getModelFromHomology

7. hexokinase (D-fructose:ATP) (y000533), EC 2.7.1.1
   ATP + D-fructose -> ADP + D-fructose 6-phosphate + H+  (cytoplasm)
   Genes: YALI0B22308g
   Note: Reaction included due to bidirectional BLAST with S. cerevisiae gene, added by getModelFromHomology

8. phosphofructokinase (y000886), EC 2.7.1.11
   ATP + D-fructose 6-phosphate -> ADP + D-fructose 1,6-bisphosphate + H+  (cytoplasm)
   Genes: YALI0D16357g and YALI0D16357g
   Evidence: PMID 3007939
   Note: Reaction included due to bidirectional BLAST with S. cerevisiae gene, added by getModelFromHomology

9. hexokinase (D-glucose:ATP) (y000534), EC 2.7.1.1, 2.7.1.2
   ATP + D-glucose -> ADP + D-glucose 6-phosphate + H+  (cytoplasm)
   Genes: YALI0B22308g or YALI0E15488g
   Evidence: PMID 6394965
   Note: Reaction included due to bidirectional BLAST with S. cerevisiae gene, added by getModelFromHomology

10. hexokinase (D-mannose:ATP) (y000535), EC 2.7.1.1
   ATP + D-mannose -> ADP + D-mannose 6-phosphate + H+  (cytoplasm)
   Genes: YALI0B22308g
   Note: Reaction included due to bidirectional BLAST with S. cerevisiae gene, added by getModelFromHomology

11. phosphofructokinase (s7p) (y000887), EC 2.7.1.11
   ATP + sedoheptulose 7-phosphate -> ADP + H+ + sedoheptulose 1,7-bisphosphate  (cytoplasm)
   Genes: YALI0D16357g and YALI0D16357g
   Note: Reaction included due to bidirectional BLAST with S. cerevisiae gene, added by getModelFromHomology

12. phosphopentomutase (y000907), EC 5.4.2.2, 5.4.2.7
   alpha-D-ribose 1-phosphate <-> ribose-5-phosphate  (cytoplasm)
   Genes: YALI0E02090g or YALI0E02244g
   Note: Reaction included due to orthology and bidirectional BLAST with S. cerevisiae gene, added by getModelFromHomology

13. sucrose hydrolyzing enxyme (y001024), EC 3.2.1.26
   H2O + sucrose -> D-fructose + D-glucose  (extracellular)
   Genes: YALI0E26719g
   Note: Reaction included due to orthology and bidirectional BLAST with S. cerevisiae gene, added by getModelFromHomology

Genes: YALI0C13090g, YALI0F23947g, YALI0B22308g, YALI0E15488g, YALI0D16357g, YALI0E02090g, YALI0E02244g, YALI0E26719g, YALI0E26829g, YALI0A02310g